Reactions with no subsystem in Lacticaseibacillus paracasei (part 1 of 2)
Subsystem of Lactobacillus paracasei strain 1316.rep2_LPAR (Tjmoutinho/Lactobacillus), a genome-scale metabolic model of Lacticaseibacillus paracasei. It holds 292 reactions and 213 genes.

1. N-Acyl-L-aspartate amidohydrolase, EC 3.5.1.15
   H2O + N-Acyl-L-aspartate <=> L-Aspartate + Carboxylic acid  (cytosol)
   Genes: 1597_._18_._peg_._287

2. aminopeptidase, EC 3.4.13.18
   H2O + gly-asp-L <=> Glycine + L-Aspartate  (cytosol)
   Genes: 1597_._18_._peg_._2767 or 1597_._18_._peg_._1872

3. Gly-Phe aminopeptidase, EC 3.4.11.2
   H2O + Gly-Phe <=> Glycine + L-Phenylalanine  (cytosol)
   Genes: 1597_._18_._peg_._2767 or 1597_._18_._peg_._1872

4. aminopeptidase, EC 3.4.13.18
   H2O + L-alanylglycine <=> Glycine + L-Alanine  (cytosol)
   Genes: 1597_._18_._peg_._2767 or 1597_._18_._peg_._1872

5. Gly-Try aminopeptidase, EC 3.4.11.2
   H2O + Gly-Tyr <=> Glycine + L-Tyrosine  (cytosol)
   Genes: 1597_._18_._peg_._2767 or 1597_._18_._peg_._1872

6. aminopeptidase, EC 3.4.13.18
   H2O + Gly-Gln <=> Glycine + L-Glutamine  (cytosol)
   Genes: 1597_._18_._peg_._2767 or 1597_._18_._peg_._1872

7. Gly-Cys aminopeptidase, EC 3.4.11.2
   H2O + Gly-Cys <=> Glycine + L-Cysteine  (cytosol)
   Genes: 1597_._18_._peg_._2767 or 1597_._18_._peg_._1872

8. methionyl aminopeptidase
   H2O + gly-glu-L <=> L-Glutamate + Glycine  (cytosol)
   Genes: 1597_._18_._peg_._2767 or 1597_._18_._peg_._1872

9. 10-Formyltetrahydrofolate:L-glutamate ligase (ADP-forming), EC 6.3.2.12, 6.3.2.17
   ATP + L-Glutamate + 10-Formyltetrahydrofolate => ADP + Phosphate + H+ + 10-Formyl-THF-L-glutamate  (cytosol)
   Genes: 1597_._18_._peg_._132 and 1597_._18_._peg_._132

10. methionyl aminopeptidase
   H2O + ala-L-glu-L <=> L-Glutamate + L-Alanine  (cytosol)
   Genes: 1597_._18_._peg_._2767 or 1597_._18_._peg_._1872

11. 4-Hydroxy-L-glutamate:2-oxoglutarate aminotransferase, EC 2.6.1.23
   2-Oxoglutarate + 4-Hydroxy-L-glutamate <=> L-Glutamate + 4-Hydroxy-2-oxoglutarate  (cytosol)
   Genes: 1597_._18_._peg_._2176

12. ATP:L-glutamate 1-phosphotransferase, EC 2.7.2.13
   ATP + L-Glutamate + H+ <=> ADP + L-Glutamyl 1-phosphate  (cytosol)
   Genes: 1597_._18_._peg_._2878

13. GramPositiveBiomass auto biomass
   41.2914 ATP + 0.00793966 NAD + 0.00793966 NADP + 0.00793966 CoA + 0.00793966 FAD + 0.00793966 Pyridoxal phosphate + 0.00793966 S-Adenosyl-L-methionine + 0.261005 L-Glutamate + 0.00793966 Heme + 0.00793966 Mn2+ + 0.409331 Glycine + 0.00793966 Zn2+ + 0.267561 L-Alanine + 0.0424026 GTP + 0.323695 L-Lysine + 0.148326 L-Aspartate + 0.00793966 GSH + 0.00793966 Sulfate + 0.193398 L-Arginine + 0.0261242 CTP + 0.261005 L-Glutamine + 0.216753 L-Serine + 0.00793966 TPP + 0.00793966 Cu2+ + 0.113498 L-Methionine + 0.0282247 UTP + 0.00793966 Ca2+ + 0.0544956 L-Tryptophan + 0.176189 L-Phenylalanine + 41.257 H+ + 0.11104 L-Tyrosine + 0.056954 L-Cysteine + 0.00793966 Tetrahydrofolate + 0.00793966 Cl- + 0.34746 L-Leucine + 0.0143966 dATP + 0.00793966 Putrescine + 0.0819482 L-Histidine + 0.161028 L-Proline + 0.148326 L-Asparagine + 0.00793966 Co2+ + 0.307716 L-Valine + 0.186842 L-Threonine + 0.00793966 Calomide + 0.00793966 10-Formyltetrahydrofolate + 0.00793966 K+ + 0.00793966 Riboflavin + 0.0124778 dGTP + 0.00793966 Mg + 0.00793966 Spermidine + 0.270429 L-Isoleucine + 0.00793966 5-Methyltetrahydrofolate + 0.0124778 dCTP + 0.0143966 TTP + 0.00793966 Siroheme + 0.00180606 Bactoprenyl diphosphate + 0.00793966 Fe2+ + 0.00793966 fe3 + 0.00180606 tcam + 0.00793966 ACP + 0.00793966 2-Demethylmenaquinone 8 + 0.00793966 Menaquinone 8 + 0.00858713 phosphatidylethanolamine dioctadecanoyl + 0.00858713 Phosphatidylglycerol dioctadecanoyl + 0.00793966 Ubiquinone-8 + 0.00180606 Peptidoglycan polymer (n subunits) + 0.00180606 glycerol teichoic acid (n=45), linked, unsubstituted + 0.00180606 glycerol teichoic acid (n=45), linked, D-ala substituted + 0.00180606 glycerol teichoic acid (n=45), linked, glucose substituted + 0.00858713 Diisoheptadecanoylphosphatidylethanolamine + 0.00858713 Dianteisoheptadecanoylphosphatidylethanolamine + 0.00858713 Diisoheptadecanoylphosphatidylglycerol + 0.00858713 Dianteisoheptadecanoylphosphatidylglycerol + 0.00180606 Stearoyllipoteichoic acid (n=24), linked, unsubstituted + 0.00180606 Isoheptadecanoyllipoteichoic acid (n=24), linked, unsubstituted + 0.00180606 Anteisoheptadecanoyllipoteichoic acid (n=24), linked, unsubstituted + 0.00180606 Stearoyllipoteichoic acid (n=24), linked, glucose substituted + 0.00180606 Isoheptadecanoyllipoteichoic acid (n=24), linked, glucose substituted + 0.00180606 Anteisoheptadecanoyllipoteichoic acid (n=24), linked, glucose substituted + 0.00180606 Stearoyllipoteichoic acid (n=24), linked, N-acetyl-D-glucosamine + 0.00180606 Isoheptadecanoyllipoteichoic acid (n=24), linked, N-acetyl-D-glucosamine + 0.00180606 Anteisoheptadecanoyllipoteichoic acid (n=24), linked, N-acetyl-D-glucosamine + 0.00180606 Stearoyllipoteichoic acid (n=24), linked, D-alanine substituted + 0.00180606 Isoheptadecanoyllipoteichoic acid (n=24), linked, D-alanine substituted + 0.00180606 Anteisoheptadecanoyllipoteichoic acid (n=24), linked, D-alanine substituted + 0.00858713 Stearoylcardiolipin (B. subtilis) + 0.00858713 Isoheptadecanoylcardiolipin (B. subtilis) + 0.00858713 Anteisoheptadecanoylcardiolipin (B. subtilis) + Protein biosynthesis + DNA replication + RNA transcription => 45.354 H2O + 41.257 ADP + 41.2491 Phosphate + 0.184895 PPi + 0.00793966 Dimethylbenzimidazole + 0.00793966 Cobinamide + Biomass + 0.00793966 apo-ACP + 0.00722423 Peptidoglycan polymer (n-1 subunits)  (cytosol)

14. Peptidoglycan subunit synthesis
   Undecaprenyl-diphospho-N-acetylmuramoyl--N-acetylglucosamine-L-ala-D-glu-meso-2-6-diaminopimeloyl-D-ala-D-ala + Peptidoglycan polymer (n-1 subunits) <=> Bactoprenyl diphosphate + Peptidoglycan polymer (n subunits)  (cytosol)
   Genes: 1597_._18_._peg_._1291 or 1597_._18_._peg_._1373 or 1597_._18_._peg_._2171

15. Teichoic acid (unsubstituted) export, EC 3.6.3.40
   Prenol-45n teichoic acid + Peptidoglycan polymer (n-1 subunits) => H+ + Undecaprenylphosphate + glycerol teichoic acid (n=45), linked, unsubstituted  (cytosol)

16. Teichoic acid (glucose substituted) export, EC 3.6.3.40
   Prenol-45n teichoic acid-glucose substituted + Peptidoglycan polymer (n-1 subunits) => H+ + Undecaprenylphosphate + glycerol teichoic acid (n=45), linked, glucose substituted  (cytosol)

17. Teichoic acid (D-alanine substituted) export, EC 3.6.3.40
   Prenol-45n teichoic acid-alanine substituted + Peptidoglycan polymer (n-1 subunits) => H+ + Undecaprenylphosphate + glycerol teichoic acid (n=45), linked, D-ala substituted  (cytosol)

18. methionyl aminopeptidase
   H2O + ala-L-Thr-L <=> L-Alanine + L-Threonine  (cytosol)
   Genes: 1597_._18_._peg_._2767 or 1597_._18_._peg_._1872

19. aminopeptidase, EC 3.4.13.18
   H2O + Ala-Gln <=> L-Alanine + L-Glutamine  (cytosol)
   Genes: 1597_._18_._peg_._2767 or 1597_._18_._peg_._1872

20. aminopeptidase, EC 3.4.13.18
   H2O + ala-L-asp-L <=> L-Alanine + L-Aspartate  (cytosol)
   Genes: 1597_._18_._peg_._2767 or 1597_._18_._peg_._1872

21. aminopeptidase, EC 3.4.13.18
   H2O + Ala-His <=> L-Alanine + L-Histidine  (cytosol)
   Genes: 1597_._18_._peg_._2767 or 1597_._18_._peg_._1872

22. methionyl aminopeptidase
   H2O + H+ + met-L-ala-L <=> L-Alanine + L-Methionine  (cytosol)
   Genes: 1597_._18_._peg_._2767 or 1597_._18_._peg_._1872

23. aminopeptidase, EC 3.4.13.18
   H2O + Gly-Met <=> Glycine + L-Methionine  (cytosol)
   Genes: 1597_._18_._peg_._2767 or 1597_._18_._peg_._1872

24. Gly-Leu aminopeptidase, EC 3.4.11.2
   H2O + Gly-Leu <=> Glycine + L-Leucine  (cytosol)
   Genes: 1597_._18_._peg_._2767 or 1597_._18_._peg_._1872

25. Glycodeoxycholate amidohydrolase, EC 3.5.1.24
   H2O + Glycodeoxycholate <=> Glycine + Deoxycholate  (cytosol)
   Genes: 1597_._18_._peg_._1340 or 1597_._18_._peg_._1659

26. methionyl aminopeptidase
   H2O + gly-asn-L <=> Glycine + L-Asparagine  (cytosol)
   Genes: 1597_._18_._peg_._2767 or 1597_._18_._peg_._1872

27. Taurodeoxycholate amidohydrolase, EC 3.5.1.24
   H2O + Taurodeoxycholate <=> Taurine + Deoxycholate  (cytosol)
   Genes: 1597_._18_._peg_._1340 or 1597_._18_._peg_._1659

28. N(alpha)-Benzyloxycarbonyl-L-leucine urethanehydrolase, EC 3.5.1.64
   H2O + H+ + N(alpha)-Benzyloxycarbonyl-L-leucine <=> CO2 + L-Leucine + Phenylcarbinol  (cytosol)
   Genes: 1597_._18_._peg_._2650

29. L-Histidinol:NAD+ oxidoreductase, EC 1.1.1.23
   H2O + 2 NAD + L-Histidinol <=> 2 NADH + 3 H+ + L-Histidine  (cytosol)
   Genes: 1597_._18_._peg_._77

30. thiazole phosphate synthesis
   ATP + L-Tyrosine + L-Cysteine + 1-deoxy-D-xylulose5-phosphate => H2O + CO2 + PPi + AMP + L-Alanine + 2 H+ + 4-Methyl-5--2-phosphoethyl-thiazole + 4-Hydroxy-benzylalcohol  (cytosol)
   Genes: 1597_._18_._peg_._93

31. O-Acylcarnitine acylhydrolase, EC 3.1.1.28
   H2O + O-Acylcarnitine <=> Carboxylic acid + H+ + Carnitine  (cytosol)
   Genes: 1597_._18_._peg_._709

32. Acyl-CoA hydrolase, EC 3.1.2.18, 3.1.2.19, 3.1.2.20
   H2O + Acyl-CoA <=> CoA + Carboxylic acid + 2 H+  (cytosol)
   Genes: 1597_._18_._peg_._390

33. palmitoyl-lipoteichoic acid synthesis (n=24), linked, glucose substituted, EC 2.4.1.52
   24 UDP-glucose + Palmitoyllipoteichoic acid (n=24), linked, unsubstituted <=> 24 UDP + Palmitoyllipoteichoic acid (n=24), linked, glucose substituted  (cytosol)
   Genes: 1597_._18_._peg_._2182 or 1597_._18_._peg_._2183

34. FACOAL160(ISO), EC 6.2.1.3
   ATP + CoA + fa6 => PPi + AMP + fa6coa  (cytosol)
   Genes: 1597_._18_._peg_._1464

35. 14-methyl-pentadecanoyl-ACP:[acyl-carrier-protein] transferase, EC 2.3.1.0
   CoA + 2 H+ + 14-methyl-pentadecanoyl-ACP <=> fa6coa + ACP  (cytosol)
   Genes: 1597_._18_._peg_._1524

36. [Acyl-carrier-protein] acetyltransferase
   CoA + Myristoyl-ACP <=> Myristoyl-CoA + ACP  (cytosol)
   Genes: 1597_._18_._peg_._1524

37. stearyl-ACP:[acyl-carrier-protein] transferase, EC 2.3.1.3
   CoA + H+ + Octodecanoyl-ACP <=> strcoa + ACP  (cytosol)
   Genes: 1597_._18_._peg_._1524

38. 13-methyl-tetra-decanoyl-ACP:[acyl-carrier-protein] transferase, EC 2.3.1.0
   CoA + 2 H+ + 13-methyl-tetra-decanoyl-ACP <=> fa3coa + ACP  (cytosol)
   Genes: 1597_._18_._peg_._1524

39. 2-methylbutanoyl-CoA:[acyl-carrier-protein] transferase, EC 2.3.1.0
   2-Methylbutyryl-CoA + ACP <=> CoA + H+ + 2-methylbutyryl-ACP  (cytosol)
   Genes: 1597_._18_._peg_._1524

40. 4-methyl-3-oxo-hexanoyl-ACP:malonyl-[acyl-carrier-protein] C-acyltransferase (decarboxylating), EC 2.3.1.0
   Malonyl-acyl-carrierprotein- + 2-methylbutyryl-ACP => CO2 + ACP + 4-methyl-3-oxo-hexanoyl-ACP  (cytosol)
   Genes: 1597_._18_._peg_._1522 and 1597_._18_._peg_._1527

41. 2-methylpropionyl-CoA:[acyl-carrier-protein] transferase, EC 2.3.1.0
   Isobutyryl-CoA + ACP <=> CoA + H+ + isobutyryl-ACP  (cytosol)
   Genes: 1597_._18_._peg_._1524

42. 2-methylpropionyl-ACP:malonyl-[acyl-carrier-protein] C-acyltransferase (decarboxylating), EC 2.3.1.0
   Malonyl-acyl-carrierprotein- + isobutyryl-ACP => CO2 + ACP + 4-methyl-3-oxo-pentanoyl-ACP  (cytosol)
   Genes: 1597_._18_._peg_._1522 and 1597_._18_._peg_._1527

43. 14-methyl-hexa-decanoyl-ACP:[acyl-carrier-protein] transferase, EC 2.3.1.0
   CoA + 2 H+ + 14-methyl-hexa-decanoyl-ACP <=> fa12coa + ACP  (cytosol)
   Genes: 1597_._18_._peg_._1524

44. anteisoheptadecanoyl-1-acylglycerol-3-phosphate O-acyltransferase, EC 2.3.1.51
   fa12coa + 1-anteisoheptadecanoyl-sn-glycerol 3-phosphate => CoA + H+ + 1,2-dianteisoheptadecanoyl-sn-glycerol 3-phosphate  (cytosol)

45. anteisoheptadecanoyl-Diacylglycerol kinase, EC 2.7.1.107
   ATP + 1,2-Dianteisoheptadecanoyl-sn-glycerol <=> ADP + 1,2-dianteisoheptadecanoyl-sn-glycerol 3-phosphate  (cytosol)
   Genes: 1597_._18_._peg_._2628

46. anteisoheptadecanoyl-phosphatidate cytidylyltransferase, EC 2.7.7.41
   CTP + 1,2-dianteisoheptadecanoyl-sn-glycerol 3-phosphate <=> PPi + H+ + CDP-1,2-dianteisoheptadecanoylglycerol  (cytosol)
   Genes: 1597_._18_._peg_._2413

47. anteisoheptadecanoyl-CDPdiacylglycerol:sn-glycerol-3-phosphate 3-phosphatidyltransferase, EC 2.7.8.5
   Glycerol-3-phosphate + CDP-1,2-dianteisoheptadecanoylglycerol <=> CMP + Dianteisoheptadecanoylphosphatidylglycerophosphate  (cytosol)
   Genes: 1597_._18_._peg_._722

48. anteisoheptadecanoyl-Phosphatidylglycerophosphate phosphohydrolase, EC 3.1.3.27
   H2O + Dianteisoheptadecanoylphosphatidylglycerophosphate => Phosphate + H+ + Dianteisoheptadecanoylphosphatidylglycerol  (cytosol)

49. anteisoheptadecanoyl-cardiolipin synthase
   2 Dianteisoheptadecanoylphosphatidylglycerol => Glycerol + Anteisoheptadecanoylcardiolipin (B. subtilis)  (cytosol)

50. Glycerophosphodiester phosphodiesterase (Glycerophosphoglycerol), EC 3.1.4.46
   H2O + Glycerophosphoglycerol <=> H+ + Glycerol-3-phosphate + Glycerol  (cytosol)
   Genes: 1597_._18_._peg_._1366 or 1597_._18_._peg_._2534

51. isopentadecanoyl-CDPdiacylglycerol:sn-glycerol-3-phosphate 3-phosphatidyltransferase, EC 2.7.8.5
   Glycerol-3-phosphate + CDP-1,2-diisopentadecanoylglycerol <=> CMP + Diisopentadecanoylphosphatidylglycerophosphate  (cytosol)
   Genes: 1597_._18_._peg_._722

52. anteisopentadecanoyl-CDPdiacylglycerol:sn-glycerol-3-phosphate 3-phosphatidyltransferase, EC 2.7.8.5
   Glycerol-3-phosphate + CDP-1,2-dianteisopentadecanoylglycerol <=> CMP + Dianteisopentadecanoylphosphatidylglycerophosphate  (cytosol)
   Genes: 1597_._18_._peg_._722

53. Phosphatidylglycerol synthase (n-C16:0), EC 2.7.8.5
   Glycerol-3-phosphate + CDP-1,2-dihexadecanoylglycerol <=> CMP + Phosphatidylglycerophosphate dihexadecanoyl  (cytosol)
   Genes: 1597_._18_._peg_._722

54. Phosphatidylglycerol synthase (n-C18:1), EC 2.7.8.5
   Glycerol-3-phosphate + CDP-1,2-dioctadec-11-enoylglycerol <=> CMP + Phosphatidylglycerophosphate dioctadec-11-enoyl  (cytosol)
   Genes: 1597_._18_._peg_._722

55. isohexadecanoyl-CDPdiacylglycerol:sn-glycerol-3-phosphate 3-phosphatidyltransferase, EC 2.7.8.5
   Glycerol-3-phosphate + CDP-1,2-diisohexadecanoylglycerol <=> CMP + Diisohexadecanoylphosphatidylglycerophosphate  (cytosol)
   Genes: 1597_._18_._peg_._722

56. glycerol-3-phosphate dehydrogenase (menaquinone-8), EC 1.1.99.5
   Glycerol-3-phosphate + Menaquinone 8 => Glycerone-phosphate + Menaquinol 8  (cytosol)
   Genes: 1597_._18_._peg_._1275 or 1597_._18_._peg_._328

57. Phosphatidylglycerol synthase (n-C18:0), EC 2.7.8.5
   Glycerol-3-phosphate + CDP-1,2-dioctadecanoylglycerol <=> CMP + Phosphatidylglycerophosphate dioctadecanoyl  (cytosol)
   Genes: 1597_._18_._peg_._722

58. Phosphatidylglycerol synthase (n-C14:1), EC 2.7.8.5
   Glycerol-3-phosphate + CDP-1,2-ditetradec-7-enoylglycerol <=> CMP + Phosphatidylglycerophosphate ditetradec-7-enoyl  (cytosol)
   Genes: 1597_._18_._peg_._722

59. Phosphatidylglycerol synthase (n-C14:0), EC 2.7.8.5
   Glycerol-3-phosphate + CDP-1,2-ditetradecanoylglycerol <=> CMP + Phosphatidylglycerophosphate ditetradecanoyl  (cytosol)
   Genes: 1597_._18_._peg_._722

60. isoheptadecanoyl-CDPdiacylglycerol:sn-glycerol-3-phosphate 3-phosphatidyltransferase, EC 2.7.8.5
   Glycerol-3-phosphate + CDP-1,2-diisoheptadecanoylglycerol <=> CMP + Diisoheptadecanoylphosphatidylglycerophosphate  (cytosol)
   Genes: 1597_._18_._peg_._722

61. isoheptadecanoyl-Phosphatidylglycerophosphate phosphohydrolase, EC 3.1.3.27
   H2O + Diisoheptadecanoylphosphatidylglycerophosphate => Phosphate + H+ + Diisoheptadecanoylphosphatidylglycerol  (cytosol)

62. isoheptadecanoyl-cardiolipin synthase
   2 Diisoheptadecanoylphosphatidylglycerol => Glycerol + Isoheptadecanoylcardiolipin (B. subtilis)  (cytosol)

63. isotetradecanoyl-CDPdiacylglycerol:sn-glycerol-3-phosphate 3-phosphatidyltransferase, EC 2.7.8.5
   Glycerol-3-phosphate + CDP-1,2-diisotetradecanoylglycerol <=> CMP + Diisotetradecanoylphosphatidylglycerophosphate  (cytosol)
   Genes: 1597_._18_._peg_._722

64. Phosphatidylglycerol synthase (n-C12:0), EC 2.7.8.5
   Glycerol-3-phosphate + CDP-1,2-didodecanoylglycerol <=> CMP + Phosphatidylglycerophosphate didodecanoyl  (cytosol)
   Genes: 1597_._18_._peg_._722

65. Phosphatidylglycerol synthase (n-C16:1), EC 2.7.8.5
   Glycerol-3-phosphate + CDP-1,2-dihexadec-9-enoylglycerol <=> CMP + Phosphatidylglycerophosphate dihexadec-9-enoyl  (cytosol)
   Genes: 1597_._18_._peg_._722

66. Lysophospholipase L2 (2-acylglycerophosphotidate, n-C18:0), EC 3.1.1.5
   2 H+ + Glycerol-3-phosphate + ocdca => H2O + 2-octadecanoyl-sn-glycerol 3-phosphate  (cytosol)

67. Phospholipase A1 (phosphatidate, n-C18:0) (periplasm), EC 3.1.1.32
   H+ + ocdca + 2-octadecanoyl-sn-glycerol 3-phosphate => H2O + 1,2-dioctadecanoyl-sn-glycerol 3-phosphate  (cytosol)

68. CDP-diacylglycerol synthetase (n-C18:0), EC 2.7.7.41
   CTP + 1,2-dioctadecanoyl-sn-glycerol 3-phosphate <=> PPi + H+ + CDP-1,2-dioctadecanoylglycerol  (cytosol)
   Genes: 1597_._18_._peg_._2413

69. diacylglycerol kinase (n-C18:0), EC 2.7.1.107
   ATP + 1,2-Diacyl-sn-glycerol dioctadecanoyl <=> ADP + 1,2-dioctadecanoyl-sn-glycerol 3-phosphate  (cytosol)
   Genes: 1597_._18_._peg_._2628

70. anteisoheptadecanoyl-glycerol-3-phosphate O-acyltransferase, EC 2.3.1.15
   Glycerol-3-phosphate + fa12coa => CoA + 1-anteisoheptadecanoyl-sn-glycerol 3-phosphate  (cytosol)

71. isoheptadecanoyl-glycerol-3-phosphate O-acyltransferase, EC 2.3.1.15
   Glycerol-3-phosphate + fa11coa => CoA + 1-isoheptadecanoyl-sn-glycerol 3-phosphate  (cytosol)

72. isoheptadecanoyl-1-acylglycerol-3-phosphate O-acyltransferase, EC 2.3.1.51
   fa11coa + 1-isoheptadecanoyl-sn-glycerol 3-phosphate => CoA + H+ + 1,2-diisoheptadecanoyl-sn-glycerol 3-phosphate  (cytosol)

73. isoheptadecanoyl-Diacylglycerol kinase, EC 2.7.1.107
   ATP + 1,2-Diisoheptadecanoyl-sn-glycerol <=> ADP + 1,2-diisoheptadecanoyl-sn-glycerol 3-phosphate  (cytosol)
   Genes: 1597_._18_._peg_._2628

74. isoheptadecanoyl-phosphatidate cytidylyltransferase, EC 2.7.7.41
   CTP + 1,2-diisoheptadecanoyl-sn-glycerol 3-phosphate <=> PPi + H+ + CDP-1,2-diisoheptadecanoylglycerol  (cytosol)
   Genes: 1597_._18_._peg_._2413

75. isoheptadecanoyl-CDPdiacylglycerol-serine O-phosphatidyltransferase, EC 2.7.8.8
   L-Serine + CDP-1,2-diisoheptadecanoylglycerol => CMP + 2 H+ + Diisoheptadecanoylphosphatidylserine  (cytosol)

76. isoheptadecanoyl-phosphatidylserine decarboxylase, EC 4.1.1.65
   2 H+ + Diisoheptadecanoylphosphatidylserine => CO2 + Diisoheptadecanoylphosphatidylethanolamine  (cytosol)

77. anteisoheptadecanoyl-CDPdiacylglycerol-serine O-phosphatidyltransferase, EC 2.7.8.8
   L-Serine + CDP-1,2-dianteisoheptadecanoylglycerol => CMP + 2 H+ + Dianteisoheptadecanoylphosphatidylserine  (cytosol)

78. anteisoheptadecanoyl-phosphatidylserine decarboxylase, EC 4.1.1.65
   2 H+ + Dianteisoheptadecanoylphosphatidylserine => CO2 + Dianteisoheptadecanoylphosphatidylethanolamine  (cytosol)

79. 12-methyl-tetra-decanoyl-ACP:[acyl-carrier-protein] transferase, EC 2.3.1.0
   CoA + 2 H+ + 12-methyl-tetra-decanoyl-ACP <=> fa4coa + ACP  (cytosol)
   Genes: 1597_._18_._peg_._1524

80. 12-methyl-tridecanoyl-ACP:[acyl-carrier-protein] transferase, EC 2.3.1.0
   CoA + 2 H+ + 12-methyl-tridecanoyl-ACP <=> fa1coa + ACP  (cytosol)
   Genes: 1597_._18_._peg_._1524

81. 15-methyl-hexa-decanoyl-ACP:[acyl-carrier-protein] transferase, EC 2.3.1.0
   CoA + 2 H+ + 15-methyl-hexa-decanoyl-ACP <=> fa11coa + ACP  (cytosol)
   Genes: 1597_._18_._peg_._1524

82. 3-methylbutanoyl-CoA:[acyl-carrier-protein] transferase, EC 2.3.1.0
   Isovaleryl-CoA + ACP <=> CoA + H+ + isovaleryl-ACP  (cytosol)
   Genes: 1597_._18_._peg_._1524

83. 3-methylbutanoyl-ACP:malonyl-[acyl-carrier-protein] C-acyltransferase (decarboxylating), EC 2.3.1.0
   Malonyl-acyl-carrierprotein- + isovaleryl-ACP => CO2 + ACP + 5-methyl-3-oxo-hexanoyl-ACP  (cytosol)
   Genes: 1597_._18_._peg_._1522 and 1597_._18_._peg_._1527

84. 5-methyl-3-oxo-hexanoyl-ACP:NADP+ oxidoreductase, EC 1.1.1.0
   NADPH + H+ + 5-methyl-3-oxo-hexanoyl-ACP => NADP + 5-methyl-3-hydroxy-hexanoyl-ACP  (cytosol)

85. 5-methyl-3-hydroxy-hexanoyl-ACP hydro-lyase, EC 4.2.1.0
   5-methyl-3-hydroxy-hexanoyl-ACP => H2O + 5-methyl-trans-hex-2-enoyl-ACP  (cytosol)

86. 5-methyl-trans-hex-2-enoyl-ACP:NADP+ oxidoreductase (A-specific), EC 1.3.1.0
   NADPH + H+ + 5-methyl-trans-hex-2-enoyl-ACP => NADP + 5-methyl-hexanoyl-ACP  (cytosol)

87. 5-methyl-hexanoyl-ACP:malonyl-[acyl-carrier-protein] C-acyltransferase (decarboxylating), EC 2.3.1.0
   Malonyl-acyl-carrierprotein- + 5-methyl-hexanoyl-ACP => CO2 + ACP + 7-methyl-3-oxo-octanoyl-ACP  (cytosol)
   Genes: 1597_._18_._peg_._1522 and 1597_._18_._peg_._1527

88. 7-methyl-3-oxo-octanoyl-ACP:NADP+ oxidoreductase, EC 1.1.1.0
   NADPH + H+ + 7-methyl-3-oxo-octanoyl-ACP => NADP + 7-methyl-3-hydroxy-octanoyl-ACP  (cytosol)

89. 7-methyl-3-hydroxy-octanoyl-ACP hydro-lyase, EC 4.2.1.0
   7-methyl-3-hydroxy-octanoyl-ACP => H2O + 7-methyl-trans-oct-2-enoyl-ACP  (cytosol)

90. 7-methyl-trans-oct-2-enoyl-ACP:NADP+ oxidoreductase (A-specific), EC 1.3.1.0
   NADPH + H+ + 7-methyl-trans-oct-2-enoyl-ACP => NADP + 7-methyl-octanoyl-ACP  (cytosol)

91. 7-methyl-octanoyl-ACP:malonyl-[acyl-carrier-protein] C-acyltransferase (decarboxylating), EC 2.3.1.0
   Malonyl-acyl-carrierprotein- + 7-methyl-octanoyl-ACP => CO2 + ACP + 9-methyl-3-oxo-decanoyl-ACP  (cytosol)
   Genes: 1597_._18_._peg_._1522 and 1597_._18_._peg_._1527

92. 9-methyl-3-oxo-decanoyl-ACP:NADP+ oxidoreductase, EC 1.1.1.0
   NADPH + H+ + 9-methyl-3-oxo-decanoyl-ACP => NADP + 9-methyl-3-hydroxy-decanoyl-ACP  (cytosol)

93. 9-methyl-3-hydroxy-decanoyl-ACP hydro-lyase, EC 4.2.1.0
   9-methyl-3-hydroxy-decanoyl-ACP => H2O + 9-methyl-trans-dec-2-enoyl-ACP  (cytosol)

94. 9-methyl-trans-dec-2-enoyl-ACP:NADP+ oxidoreductase (A-specific), EC 1.3.1.0
   NADPH + H+ + 9-methyl-trans-dec-2-enoyl-ACP => NADP + 9-methyl-decanoyl-ACP  (cytosol)

95. 9-methyl-decanoyl-ACP:malonyl-[acyl-carrier-protein] C-acyltransferase (decarboxylating), EC 2.3.1.0
   Malonyl-acyl-carrierprotein- + 9-methyl-decanoyl-ACP => CO2 + ACP + 11-methyl-3-oxo-dodecanoyl-ACP  (cytosol)
   Genes: 1597_._18_._peg_._1522 and 1597_._18_._peg_._1527

96. 11-methyl-3-oxo-dodecanoyl-ACP:NADP+ oxidoreductase, EC 1.1.1.0
   NADPH + H+ + 11-methyl-3-oxo-dodecanoyl-ACP => NADP + 11-methyl-3-hydroxy-dodecanoyl-ACP  (cytosol)

97. 11-methyl-3-hydroxy-dodecanoyl-ACP hydro-lyase, EC 4.2.1.0
   11-methyl-3-hydroxy-dodecanoyl-ACP => H2O + 11-methyl-trans-dodec-2-enoyl-ACP  (cytosol)

98. 11-methyl-trans-dodec-2-enoyl-ACP:NADP+ oxidoreductase (A-specific), EC 1.3.1.0
   NADPH + H+ + 11-methyl-trans-dodec-2-enoyl-ACP => NADP + 11-methyl-dodecanoyl-ACP  (cytosol)

99. 11-methyl-dodecanoyl-ACP:malonyl-[acyl-carrier-protein] C-acyltransferase (decarboxylating), EC 2.3.1.0
   Malonyl-acyl-carrierprotein- + 11-methyl-dodecanoyl-ACP => CO2 + ACP + 13-methyl-3-oxo-tetra-decanoyl-ACP  (cytosol)
   Genes: 1597_._18_._peg_._1522 and 1597_._18_._peg_._1527

100. 13-methyl-3-oxo-tetra-decanoyl-ACP:NADP+ oxidoreductase, EC 1.1.1.0
   NADPH + H+ + 13-methyl-3-oxo-tetra-decanoyl-ACP => NADP + 13-methyl-3-hydroxy-tetra-decanoyl-ACP  (cytosol)

101. 13-methyl-3-hydroxy-tetra-decanoyl-ACP hydro-lyase, EC 4.2.1.0
   13-methyl-3-hydroxy-tetra-decanoyl-ACP => H2O + 13-methyl-trans-tetra-dec-2-enoyl-ACP  (cytosol)

102. 13-methyl-trans-tetra-dec-2-enoyl-ACP:NADP+ oxidoreductase (A-specific), EC 1.3.1.0
   NADPH + H+ + 13-methyl-trans-tetra-dec-2-enoyl-ACP => NADP + 13-methyl-tetra-decanoyl-ACP  (cytosol)

103. 13-methyl-tetra-decanoyl-ACP:malonyl-[acyl-carrier-protein] C-acyltransferase (decarboxylating), EC 2.3.1.0
   Malonyl-acyl-carrierprotein- + 13-methyl-tetra-decanoyl-ACP => CO2 + ACP + 15-methyl-3-oxo-hexa-decanoyl-ACP  (cytosol)
   Genes: 1597_._18_._peg_._1522 and 1597_._18_._peg_._1527

104. 15-methyl-3-oxo-hexa-decanoyl-ACP:NADP+ oxidoreductase, EC 1.1.1.0
   NADPH + H+ + 15-methyl-3-oxo-hexa-decanoyl-ACP => NADP + 15-methyl-3-hydroxy-hexa-decanoyl-ACP  (cytosol)

105. 15-methyl-3-hydroxy-hexa-decanoyl-ACP hydro-lyase, EC 4.2.1.0
   15-methyl-3-hydroxy-hexa-decanoyl-ACP => H2O + 15-methyl-trans-hexa-dec-2-enoyl-ACP  (cytosol)

106. 15-methyl-trans-hexa-dec-2-enoyl-ACP:NADP+ oxidoreductase (A-specific), EC 1.3.1.0
   NADPH + H+ + 15-methyl-trans-hexa-dec-2-enoyl-ACP => NADP + 15-methyl-hexa-decanoyl-ACP  (cytosol)

107. 4-methyl-3-oxo-hexanoyl-ACP:NADP+ oxidoreductase, EC 1.1.1.0
   NADPH + H+ + 4-methyl-3-oxo-hexanoyl-ACP => NADP + 4-methyl-3-hydroxy-hexanoyl-ACP  (cytosol)

108. 4-methyl-3-hydroxy-hexanoyl-ACP hydro-lyase, EC 4.2.1.0
   4-methyl-3-hydroxy-hexanoyl-ACP => H2O + 4-methyl-trans-hex-2-enoyl-ACP  (cytosol)

109. 4-methyl-trans-hex-2-enoyl-ACP:NADP+ oxidoreductase (A-specific), EC 1.3.1.0
   NADPH + H+ + 4-methyl-trans-hex-2-enoyl-ACP => NADP + 4-methyl-hexanoyl-ACP  (cytosol)

110. 4-methyl-hexanoyl-ACP:malonyl-[acyl-carrier-protein] C-acyltransferase (decarboxylating), EC 2.3.1.0
   Malonyl-acyl-carrierprotein- + 4-methyl-hexanoyl-ACP => CO2 + ACP + 6-methyl-3-oxo-octanoyl-ACP  (cytosol)
   Genes: 1597_._18_._peg_._1522 and 1597_._18_._peg_._1527

111. 6-methyl-3-oxo-octanoyl-ACP:NADP+ oxidoreductase, EC 1.1.1.0
   NADPH + H+ + 6-methyl-3-oxo-octanoyl-ACP => NADP + 6-methyl-3-hydroxy-octanoyl-ACP  (cytosol)

112. 6-methyl-3-hydroxy-octanoyl-ACP hydro-lyase, EC 4.2.1.0
   6-methyl-3-hydroxy-octanoyl-ACP => H2O + 6-methyl-trans-oct-2-enoyl-ACP  (cytosol)

113. 6-methyl-trans-oct-2-enoyl-ACP:NADP+ oxidoreductase (A-specific), EC 1.3.1.0
   NADPH + H+ + 6-methyl-trans-oct-2-enoyl-ACP => NADP + 6-methyl-octanoyl-ACP  (cytosol)

114. 6-methyl-octanoyl-ACP:malonyl-[acyl-carrier-protein] C-acyltransferase (decarboxylating), EC 2.3.1.0
   Malonyl-acyl-carrierprotein- + 6-methyl-octanoyl-ACP => CO2 + ACP + 8-methyl-3-oxo-decanoyl-ACP  (cytosol)
   Genes: 1597_._18_._peg_._1522 and 1597_._18_._peg_._1527

115. 8-methyl-3-oxo-decanoyl-ACP:NADP+ oxidoreductase, EC 1.1.1.0
   NADPH + H+ + 8-methyl-3-oxo-decanoyl-ACP => NADP + 8-methyl-3-hydroxy-decanoyl-ACP  (cytosol)

116. 8-methyl-3-hydroxy-decanoyl-ACP hydro-lyase, EC 4.2.1.0
   8-methyl-3-hydroxy-decanoyl-ACP => H2O + 8-methyl-trans-dec-2-enoyl-ACP  (cytosol)

117. 8-methyl-trans-dec-2-enoyl-ACP:NADP+ oxidoreductase (A-specific), EC 1.3.1.0
   NADPH + H+ + 8-methyl-trans-dec-2-enoyl-ACP => NADP + 8-methyl-decanoyl-ACP  (cytosol)

118. 8-methyl-decanoyl-ACP:malonyl-[acyl-carrier-protein] C-acyltransferase (decarboxylating), EC 2.3.1.0
   Malonyl-acyl-carrierprotein- + 8-methyl-decanoyl-ACP => CO2 + ACP + 10-methyl-3-oxo-dodecanoyl-ACP  (cytosol)
   Genes: 1597_._18_._peg_._1522 and 1597_._18_._peg_._1527

119. 10-methyl-3-oxo-dodecanoyl-ACP:NADP+ oxidoreductase, EC 1.1.1.0
   NADPH + H+ + 10-methyl-3-oxo-dodecanoyl-ACP => NADP + 10-methyl-3-hydroxy-dodecanoyl-ACP  (cytosol)

120. 10-methyl-3-hydroxy-dodecanoyl-ACP hydro-lyase, EC 4.2.1.0
   10-methyl-3-hydroxy-dodecanoyl-ACP => H2O + 10-methyl-trans-dodec-2-enoyl-ACP  (cytosol)

121. 10-methyl-trans-dodec-2-enoyl-ACP:NADP+ oxidoreductase (A-specific), EC 1.3.1.0
   NADPH + H+ + 10-methyl-trans-dodec-2-enoyl-ACP => NADP + 10-methyl-dodecanoyl-ACP  (cytosol)

122. 10-methyl-dodecanoyl-ACP:malonyl-[acyl-carrier-protein] C-acyltransferase (decarboxylating), EC 2.3.1.0
   Malonyl-acyl-carrierprotein- + 10-methyl-dodecanoyl-ACP => CO2 + ACP + 12-methyl-3-oxo-tetra-decanoyl-ACP  (cytosol)
   Genes: 1597_._18_._peg_._1522 and 1597_._18_._peg_._1527

123. 12-methyl-3-oxo-tetra-decanoyl-ACP:NADP+ oxidoreductase, EC 1.1.1.0
   NADPH + H+ + 12-methyl-3-oxo-tetra-decanoyl-ACP => NADP + 12-methyl-3-hydroxy-tetra-decanoyl-ACP  (cytosol)

124. 12-methyl-3-hydroxy-tetra-decanoyl-ACP hydro-lyase, EC 4.2.1.0
   12-methyl-3-hydroxy-tetra-decanoyl-ACP => H2O + 12-methyl-trans-tetra-dec-2-enoyl-ACP  (cytosol)

125. 12-methyl-trans-tetra-dec-2-enoyl-ACP:NADP+ oxidoreductase (A-specific), EC 1.3.1.0
   NADPH + H+ + 12-methyl-trans-tetra-dec-2-enoyl-ACP => NADP + 12-methyl-tetra-decanoyl-ACP  (cytosol)

126. 12-methyl-tetra-decanoyl-ACP:malonyl-[acyl-carrier-protein] C-acyltransferase (decarboxylating), EC 2.3.1.0
   Malonyl-acyl-carrierprotein- + 12-methyl-tetra-decanoyl-ACP => CO2 + ACP + 14-methyl-3-oxo-hexa-decanoyl-ACP  (cytosol)
   Genes: 1597_._18_._peg_._1522 and 1597_._18_._peg_._1527

127. 14-methyl-3-oxo-hexa-decanoyl-ACP:NADP+ oxidoreductase, EC 1.1.1.0
   NADPH + H+ + 14-methyl-3-oxo-hexa-decanoyl-ACP => NADP + 14-methyl-3-hydroxy-hexa-decanoyl-ACP  (cytosol)

128. 14-methyl-3-hydroxy-hexa-decanoyl-ACP hydro-lyase, EC 4.2.1.0
   14-methyl-3-hydroxy-hexa-decanoyl-ACP => H2O + 14-methyl-trans-hexa-dec-2-enoyl-ACP  (cytosol)

129. 14-methyl-trans-hexa-dec-2-enoyl-ACP:NADP+ oxidoreductase (A-specific), EC 1.3.1.0
   NADPH + H+ + 14-methyl-trans-hexa-dec-2-enoyl-ACP => NADP + 14-methyl-hexa-decanoyl-ACP  (cytosol)

130. DNA replication
   => DNA replication  (cytosol)
   Genes: (1597_._18_._peg_._1137 or 1597_._18_._peg_._616) and (1597_._18_._peg_._1753 or 1597_._18_._peg_._1755) and 1597_._18_._peg_._1758 and 1597_._18_._peg_._1759 and 1597_._18_._peg_._1765 and 1597_._18_._peg_._1766 and 1597_._18_._peg_._1855 and 1597_._18_._peg_._1937 and 1597_._18_._peg_._1944 and 1597_._18_._peg_._1945 and 1597_._18_._peg_._1955 and 1597_._18_._peg_._1975 and 1597_._18_._peg_._2688 and 1597_._18_._peg_._2696 and 1597_._18_._peg_._2736 and 1597_._18_._peg_._2737 and 1597_._18_._peg_._2855 and 1597_._18_._peg_._472 and 1597_._18_._peg_._986

131. ATP:guanidinoethyyl-methyl-phosphate phosphotransferase, EC 2.7.3.7
   ATP + Guanidinoethyl methyl phosphate <=> ADP + H+ + N'-Phosphoguanidinoethyl methyl phosphate  (cytosol)
   Genes: 1597_._18_._peg_._518

132. O-Succinylbenzoyl-CoA 1,4-dihydroxy-2-naphthoate-lyase, EC 4.1.3.36
   Succinylbenzoyl-CoA => CoA + 1-4-Dihydroxy-2-naphthoate  (cytosol)
   Genes: 1597_._18_._peg_._493

133. ATP:D-ribose-5-phosphate 1-phosphotransferase, EC 2.7.1.18
   ATP + H+ + ribose-5-phosphate <=> ADP + Ribose 1,5-bisphosphate  (cytosol)
   Genes: 1597_._18_._peg_._2495

134. isopentadecanoyl-lipoteichoic acid synthesis (n=24), linked, glucose substituted, EC 2.4.1.52
   24 UDP-glucose + Isopentadecanoyllipoteichoic acid (n=24), linked, unsubstituted <=> 24 UDP + Isopentadecanoyllipoteichoic acid (n=24), linked, glucose substituted  (cytosol)
   Genes: 1597_._18_._peg_._2182 or 1597_._18_._peg_._2183

135. rxn03463, EC 2.4.99.8
   CMP-N-acetylneuraminate + GT1a <=> CMP + H+ + GQ1  (cytosol)
   Genes: 1597_._18_._peg_._1865

136. Acylneuraminyl hydrolase, EC 3.2.1.18
   Neu5Ac + GT1b <=> H2O + GQ1  (cytosol)
   Genes: 1597_._18_._peg_._801

137. ATP:nucleoside-phosphate phosphotransferase, EC 2.7.4.4
   ATP + Nucleoside phosphate <=> ADP + NDP  (cytosol)
   Genes: 1597_._18_._peg_._1858

138. myristoyl-lipoteichoic acid synthesis (n=24), unlinked, D-alanine substituted
   24 ATP + 24 D-Alanine + Myristoyllipoteichoic acid (n=24), linked, unsubstituted => 24 PPi + 24 AMP + 50 H+ + Myristoyllipoteichoic acid (n=24), linked, D-alanine substituted  (cytosol)
   Genes: 1597_._18_._peg_._1305

139. diacylglycerol kinase (n-C14:1), EC 2.7.1.107
   ATP + 1,2-Diacyl-sn-glycerol ditetradec-7-enoyl <=> ADP + 1,2-ditetradec-7-enoyl-sn-glycerol 3-phosphate  (cytosol)
   Genes: 1597_._18_._peg_._2628

140. CDP-diacylglycerol synthetase (n-C14:1), EC 2.7.7.41
   CTP + 1,2-ditetradec-7-enoyl-sn-glycerol 3-phosphate <=> PPi + H+ + CDP-1,2-ditetradec-7-enoylglycerol  (cytosol)
   Genes: 1597_._18_._peg_._2413

141. O3-acetyl-L-serine:thiosulfate 2-amino-2-carboxyethyltransferase (reducing, L-cysteine-forming), EC 2.5.1.47, 2.5.1.49
   H2S2O3 + O-Acetyl-L-serine + trdrd => Acetate + H+ + Sulfite + L-Cysteine + trdox  (cytosol)
   Genes: 1597_._18_._peg_._594

142. citrate oxaloacetate-lyase (forming acetate from the pro-S carboxymethyl group of citrate), EC 4.1.3.6
   Citrate <=> Acetate + Oxaloacetate  (cytosol)
   Genes: 1597_._18_._peg_._42 or 1597_._18_._peg_._43 or 1597_._18_._peg_._41

143. rxn02687, EC 1.1.1.379, 1.2.1.-
   NAD + (R)-Mandelate <=> NADH + H+ + Benzoylformate  (cytosol)
   Genes: 1597_._18_._peg_._2848

144. 4-methyl-pentanoyl-ACP:malonyl-[acyl-carrier-protein] C-acyltransferase (decarboxylating), EC 2.3.1.0
   Malonyl-acyl-carrierprotein- + 4-methyl-pentanoyl-ACP => CO2 + ACP + 6-methyl-3-oxo-heptanoyl-ACP  (cytosol)
   Genes: 1597_._18_._peg_._1522 and 1597_._18_._peg_._1527

145. ATP:sedoheptulose 1-phosphotransferase, EC 2.7.1.3
   ATP + Volemulose <=> ADP + Sedoheptulose 1-phosphate  (cytosol)
   Genes: 1597_._18_._peg_._394